GCA_002925905.1 (dienerlab/2026_strain_course): sulfate activation for sulfonation
Organism: an organism or community that the file does not name
4 reactions and 3 genes.

1. ATP:sulfate adenylyltransferase (rxn00379_c0), EC 2.7.7.4
   ATP + Sulfate <=> PPi + APS  (cytosol)
   Genes: PRDB01000020_1_49 and PRDB01000020_1_50

2. ATP:adenylylsulfate 3'-phosphotransferase (rxn00361_c0), EC 2.7.1.25
   ATP + APS => H+ + ADP + 3-phosphoadenylylsulfate  (cytosol)
   Genes: PRDB01000020_1_51

3. ATP:selenate adenylyltransferase (rxn03373_c0), EC 2.7.7.4
   ATP + Selenate => PPi + H+ + Adenylylselenate  (cytosol)
   Genes: PRDB01000020_1_49 and PRDB01000020_1_50

4. ATP:adenylylsulfate 3'-phosphotransferase (rxn03372_c0), EC 2.7.1.25
   ATP + Adenylylselenate => H+ + ADP + 3'-Phosphoadenylylselenate  (cytosol)
   Genes: PRDB01000020_1_51

Genes: PRDB01000020_1_51, PRDB01000020_1_49, PRDB01000020_1_50